Lipids in an organism or community that the file does not name
Subsystem of SRR9220645.asm1 (Gibbons-Lab/2021_microbiome_course_data), a genome-scale metabolic model of an organism or community that the file does not name. It holds 3 reactions and 7 genes.
The model file names no subsystems; reactions are grouped by the subsystem or pathway that their identifiers have in BiGG, VMH, KEGG or MetaCyc, so a group may be only a fragment of its pathway.

reaction | equation | compartment | EC | gene rule | PMID
Enoyl CoA hydratase  bacterial | 2-Methylprop-2-enoyl-CoA + H2O + H+ <=> S 3 Hydroxyisobutyryl CoA C25H38N7O18P3S | cytosol | 4.2.1.17 | - | -
3 hydroxyacyl CoA dehydrogenase | 3-Hydroxy-2-methylpropanoate + NAD+ => H+ + S Methylmalonate semialdehyde + NADH | cytosol | - | - | -
B-ketoacyl synthetase (n-C14:0) | Acetyl-CoA + 17 H+ + 6 Malonyl CoA + 12 NADPH => 6 CO2 + 7 CoA + 5 H2O + 12 NADP+ + Tetradecanoate (n-C14:0) | cytosol | 2.3.1.41 | (k141_136_42 and k141_136_43 and k141_136_44 and k141_136_46 and k141_98_74) or (k141_0_48 and k141_136_40 and k141_136_42 and k141_136_43 and k141_136_44 and k141_136_46) | -